# Cardiolipin Biosynthesis CL(i-16:0/a-17:0/a-21:0/a-21:0) (PW578744)

Organism: Bos taurus
Category: Metabolic
Propagated by homology from PW375073

## Summary
Cardiolipin (CL) is an important component of the inner mitochondrial membrane where it constitutes about 20% of the total lipid composition. It is essential for the optimal function of numerous enzymes that are involved in mitochondrial energy metabolism (Wikipedia). Cardiolipin biosynthesis occurs mainly in the mitochondria, but there also exists an alternative synthesis route for CDP-diacylglycerol that takes place in the endoplasmic reticulum. This second route may supplement this pathway. All membrane-localized enzymes are coloured dark green in the image. First, dihydroxyacetone phosphate (or glycerone phosphate) from glycolysis is used by the cytosolic enzyme glycerol-3-phosphate dehydrogenase [NAD(+)] to synthesize sn-glycerol 3-phosphate. Second, the mitochondrial outer membrane enzyme glycerol-3-phosphate acyltransferase esterifies an acyl-group to the sn-1 position of sn-glycerol 3-phosphate to form 1-acyl-sn-glycerol 3-phosphate (lysophosphatidic acid or LPA). Third, the enzyme 1-acyl-sn-glycerol-3-phosphate acyltransferase converts LPA into phosphatidic acid (PA or 1,2-diacyl-sn-glycerol 3-phosphate) by esterifying an acyl-group to the sn-2 position of the glycerol backbone. PA is then transferred to the inner mitochondrial membrane to continue cardiolipin synthesis. Fourth, magnesium-dependent phosphatidate cytidylyltransferase catalyzes the conversion of PA into CDP-diacylglycerol. Fifth, CDP-diacylglycerol--glycerol-3-phosphate 3-phosphatidyltransferase synthesizes phosphatidylglycerophosphate (PGP). Sixth, phosphatidylglycerophosphatase and protein-tyrosine phosphatase dephosphorylates PGP to form phosphatidylglycerol (PG). Last, cardiolipin synthase catalyzes the synthesis of cardiolipin by transferring a phosphatidyl group from a second CDP-diacylglycerol to PG. It requires a divalent metal cation cofactor.

## Proteins
Glycerol-3-phosphate dehydrogenase [NAD(+)], cytoplasmic (GPD1, Q5EA88); Glycerol-3-phosphate dehydrogenase [NAD(+)], cytoplasmic (GPD1, Q2HJE6); Phosphatidate cytidylyltransferase 2 (CDS2, A0JNC1); CDP-diacylglycerol--glycerol-3-phosphate 3-phosphatidyltransferase, mitochondrial (PGS1, Q2KJ28); Glycerol-3-phosphate acyltransferase; 1-Acyl-sn-glycerol-3-phosphate acyltransferase epsilon; Phosphatidylglycerophosphatase and protein-tyrosine phosphatase 1; Cardiolipin synthase

## Genes in the diagram
GPAM, AGPAT4, PTPMT1, CRLS1

## Metabolites
Anteisoheptadecanoyl-CoA; CDP-DG(a-21:0/a-21:0); CDP-DG(i-16:0/a-17:0); Coenzyme A; Cytidine monophosphate; Cytidine triphosphate; Dihydroxyacetone phosphate; Glycerol 3-phosphate; Hydrogen Ion; Isohexadecanoyl-CoA; NAD; NADH; PG(16:0/16:0); Phosphate; Pyrophosphate; Water

## Reactions among these elements
1. Dihydroxyacetone phosphate + NADH => Glycerol 3-phosphate + NAD; catalyst: Glycerol-3-phosphate dehydrogenase [NAD(+)], cytoplasmic (GPD1)